One subsystem of SRR9219907.asm1 (Gibbons-Lab/2021_microbiome_course_data), a genome-scale metabolic model of an organism or community that the file does not name: 14 reactions and 14 genes.
The model file names no subsystems; reactions are grouped by the subsystem or pathway that their identifiers have in BiGG, VMH, KEGG or MetaCyc, so a group may be only a fragment of its pathway.

reaction | equation | compartment | EC | gene rule | PMID
6PHBG_2 | Cellobiose 6 phosphate C12H21O14P + H2O -> D-Glucose 6-phosphate + D-Glucose + 2 H+ | cytosol | - | k141_143_81 or k141_162_63 | -
Beta-fructofuranosidase | H2O + Alpha,alpha'-Trehalose 6-phosphate <-> D-Fructose + D-Glucose 6-phosphate | cytosol | - | k141_996_88 | -
Maltose 6  phosphate glucosidase | H2O + Maltose 6'-phosphate <-> D-Glucose 6-phosphate + D-Glucose | cytosol | 3.2.1.122 | k141_143_81 or k141_996_88 | -
Beta-glucosidase | Cellobiose + H2O <-> 2 D-Glucose | cytosol | 3.2.1.21, 3.2.1.74 | k141_785_38 or k141_787_35 | -
Glycogen synthase  ADPGlc   4 units | 4 ADPglucose -> 4 ADP + Glycogen 4 units linear glucan + 4 H+ | cytosol | - | k141_44_2 | -
1 4 alpha glucan branching enzyme  glyg4n   bglyg4n | Glycogen 4 units linear glucan -> Branching glycogen 4 units | cytosol | - | k141_44_5 | -
Glycogen phosphorylase  4 units | Branching glycogen 4 units + 4 Phosphate -> 4 D-Glucose 1-phosphate | cytosol | - | k141_44_1 | -
Glycogen debranching enzyme  bglyg4n   glyg4n | Branching glycogen 4 units -> Glycogen 4 units linear glucan | cytosol | - | k141_44_4 | -
Glycogen phosphorylase  4 units | Glycogen 4 units linear glucan + 4 Phosphate -> 4 D-Glucose 1-phosphate | cytosol | - | k141_44_1 | -
Isoamylase | Branching glycogen 4 units + H2O -> Maltotetraose | cytosol | - | k141_44_4 | -
Alpha glucosidase | H2O + Maltose -> 2 D-Glucose | cytosol | 3.2.1.20 | k141_1079_106 or k141_993_24 | -
Maltose phosphorylase | Maltose + Phosphate -> Beta D Glucose 1 phosphate + D-Glucose | cytosol | 2.4.1.8 | k141_1065_35 | -
PGMT_2 | Beta D Glucose 1 phosphate -> D-Glucose 6-phosphate | cytosol | - | k141_1065_34 | -
MNXR86162 | Maltose + Phosphate -> H2O + Maltose 6'-phosphate | cytosol | - | k141_37_19 | -

Subsystem: Starch and sucrose metabolism